SRR9222438.asm1 (Gibbons-Lab/2021_microbiome_course_data): Membrane Lipid Metabolism
Organism: an organism or community that the file does not name
39 reactions and 14 genes.
The model file names no subsystems; reactions are grouped by the subsystem or pathway that their identifiers have in BiGG, VMH, KEGG or MetaCyc, so a group may be only a fragment of its pathway.

1. Acyl-CoA dehydrogenase (hexanoyl-CoA) (ACOAD2f), EC 1.3.99.3
   Flavin adenine dinucleotide oxidized + Hexanoyl-CoA (n-C6:0CoA) ⇌ Flavin adenine dinucleotide reduced + Trans-Hex-2-enoyl-CoA  (cytosol)
   Genes: k141_16_58

2. 3-hydroxyacyl-CoA dehydratase (3-hydroxyhexanoyl-CoA) (ECOAH2), EC 4.2.1.17, 4.2.1.74
   (S)-3-Hydroxyhexanoyl-CoA ⇌ H2O + Trans-Hex-2-enoyl-CoA  (cytosol)
   Genes: k141_43_473

3. Acyl-CoA dehydrogenase (octanoyl-CoA) (ACOAD3f), EC 1.3.3.6, 1.3.8.7, 1.3.8.8, 1.3.99.-, 1.3.99.3
   Flavin adenine dinucleotide oxidized + Octanoyl-CoA (n-C8:0CoA) ⇌ Flavin adenine dinucleotide reduced + Trans-Oct-2-enoyl-CoA  (cytosol)
   Genes: k141_16_58

4. 3-hydroxyacyl-CoA dehydratase (3-hydroxyoctanoyl-CoA) (ECOAH3), EC 4.2.1.17, 4.2.1.74
   (S)-3-Hydroxyoctanoyl-CoA ⇌ H2O + Trans-Oct-2-enoyl-CoA  (cytosol)
   Genes: k141_43_473

5. Acyl-CoA dehydrogenase (decanoyl-CoA) (ACOAD4f), EC 1.3.99.3
   Decanoyl-CoA (n-C10:0CoA) + Flavin adenine dinucleotide oxidized ⇌ Trans-Dec-2-enoyl-CoA + Flavin adenine dinucleotide reduced  (cytosol)
   Genes: k141_16_58

6. 3-hydroxyacyl-CoA dehydratase (3-hydroxydecanoyl-CoA) (ECOAH4), EC 4.2.1.17, 4.2.1.74
   (S)-3-Hydroxydecanoyl-CoA ⇌ Trans-Dec-2-enoyl-CoA + H2O  (cytosol)
   Genes: k141_43_473

7. Acyl-CoA dehydrogenase (dodecanoyl-CoA) (ACOAD5f), EC 1.3.3.6, 1.3.8.7, 1.3.8.8, 1.3.99.-, 1.3.99.3
   Dodecanoyl-CoA (n-C12:0CoA) + Flavin adenine dinucleotide oxidized ⇌ Trans-Dodec-2-enoyl-CoA + Flavin adenine dinucleotide reduced  (cytosol)
   Genes: k141_16_58

8. 3-hydroxyacyl-CoA dehydratase (3-hydroxydodecanoyl-CoA) (ECOAH5), EC 4.2.1.17, 4.2.1.74
   (S)-3-Hydroxydodecanoyl-CoA ⇌ Trans-Dodec-2-enoyl-CoA + H2O  (cytosol)
   Genes: k141_43_473

9. Acyl-CoA dehydrogenase (tetradecanoyl-CoA) (ACOAD6f), EC 1.3.3.6, 1.3.8.7, 1.3.8.8, 1.3.8.9, 1.3.99.-, 1.3.99.3
   Flavin adenine dinucleotide oxidized + Tetradecanoyl-CoA (n-C14:0CoA) ⇌ Flavin adenine dinucleotide reduced + Trans-Tetradec-2-enoyl-CoA  (cytosol)
   Genes: k141_16_58

10. 3-cis-2-trans-enoyl-CoA isomerase (CTECOAI6), EC 5.3.3.8
   Tetradecenoyl-CoA (n-C14:1CoA) ⇌ Trans-Tetradec-2-enoyl-CoA  (cytosol)
   Genes: k141_43_473

11. 3-hydroxyacyl-CoA dehydratase (3-hydroxytetradecanoyl-CoA) (ECOAH6), EC 4.2.1.17, 4.2.1.74
   (S)-3-Hydroxytetradecanoyl-CoA ⇌ H2O + Trans-Tetradec-2-enoyl-CoA  (cytosol)
   Genes: k141_43_473

12. Acyl-CoA dehydrogenase (octadecanoyl-CoA) (ACOAD8f)
   Flavin adenine dinucleotide oxidized + Stearoyl-CoA (n-C18:0CoA) ⇌ Flavin adenine dinucleotide reduced + Trans-Octadec-2-enoyl-CoA  (cytosol)
   Genes: k141_16_58

13. 3-cis-2-trans-enoyl-CoA isomerase (CTECOAI8), EC 5.3.3.8
   Octadecenoyl-CoA (n-C18:1CoA) ⇌ Trans-Octadec-2-enoyl-CoA  (cytosol)
   Genes: k141_43_473

14. 3-hydroxyacyl-CoA dehydratase (3-hydroxyoctadecanoyl-CoA) (ECOAH8), EC 4.2.1.134, 4.2.1.17
   (S)-3-Hydroxyoctadecanoyl-CoA ⇌ H2O + Trans-Octadec-2-enoyl-CoA  (cytosol)
   Genes: k141_43_473

15. 3-cis-2-trans-enoyl-CoA isomerase (CTECOAI7), EC 5.3.3.8
   Hexadecenoyl-CoA (n-C16:1CoA) ⇌ Trans-Hexadec-2-enoyl-CoA  (cytosol)
   Genes: k141_43_473

16. Acyl-CoA dehydrogenase (hexadecanoyl-CoA) (ACOAD7f), EC 1.3.3.6, 1.3.8.7, 1.3.8.8, 1.3.8.9, 1.3.99.-, 1.3.99.3
   Flavin adenine dinucleotide oxidized + Palmitoyl-CoA (n-C16:0CoA) ⇌ Flavin adenine dinucleotide reduced + Trans-Hexadec-2-enoyl-CoA  (cytosol)
   Genes: k141_16_58

17. 3-hydroxyacyl-CoA dehydratase (3-hydroxyhexadecanoyl-CoA) (ECOAH7), EC 4.2.1.17, 4.2.1.74
   (S)-3-Hydroxyhexadecanoyl-CoA ⇌ H2O + Trans-Hexadec-2-enoyl-CoA  (cytosol)
   Genes: k141_43_473

18. 3-hydroxyacyl-CoA dehydratase (3-hydroxybutanoyl-CoA) (ECOAH1), EC 4.2.1.150, 4.2.1.17, 4.2.1.55
   (S)-3-Hydroxybutanoyl-CoA ⇌ Crotonoyl-CoA + H2O  (cytosol)
   Genes: k141_43_473

19. Acyl-CoA dehydrogenase (butanoyl-CoA) (ACOAD1fr)
   Crotonoyl-CoA + Flavin adenine dinucleotide reduced → Butanoyl-CoA + Flavin adenine dinucleotide oxidized  (cytosol)
   Genes: k141_16_58 or k141_43_227 or k141_43_228

20. Acetyl-CoA C-acyltransferase (butanoyl-CoA) (r) (ACACT2r), EC 2.3.1.16, 2.3.1.9
   Acetyl-CoA + Butanoyl-CoA ⇌ 3-Oxohexanoyl-CoA + Coenzyme A  (cytosol)
   Genes: k141_43_197

21. 3-hydroxyacyl-CoA dehydrogenase (3-oxohexanoyl-CoA) (HACD2), EC 1.1.1.211, 1.1.1.35
   3-Oxohexanoyl-CoA + H+ + Nicotinamide adenine dinucleotide - reduced ⇌ (S)-3-Hydroxyhexanoyl-CoA + Nicotinamide adenine dinucleotide  (cytosol)

22. Acyl-CoA dehydrogenase (butanoyl-CoA) (ACOAD1f), EC 1.3.3.6, 1.3.8.1, 1.3.8.7, 1.3.99.-, 1.3.99.3
   Butanoyl-CoA + Flavin adenine dinucleotide oxidized → Crotonoyl-CoA + Flavin adenine dinucleotide reduced  (cytosol)
   Genes: k141_16_58

23. 3-hydroxyacyl-CoA dehydrogenase (3-oxooctadecanoyl-CoA) (HACD8i), EC 1.1.1.35
   (S)-3-Hydroxyoctadecanoyl-CoA + Nicotinamide adenine dinucleotide → 3-Oxooctadecanoyl-CoA + H+ + Nicotinamide adenine dinucleotide - reduced  (cytosol)

24. Acetyl-CoA acyltransferase (hexadecanoyl-CoA), (r) (ACACT8r)
   3-Oxooctadecanoyl-CoA + Coenzyme A ⇌ Acetyl-CoA + Palmitoyl-CoA (n-C16:0CoA)  (cytosol)
   Genes: k141_43_197

25. Acetyl-CoA C-acetyltransferase (ACACT1r), EC 2.3.1.9
   2 Acetyl-CoA ⇌ Acetoacetyl-CoA + Coenzyme A  (cytosol)
   Genes: k141_43_197

26. Acetyl-CoA C-acyltransferase (hexanoyl-CoA) (r) (ACACT3r), EC 2.3.1.9
   Acetyl-CoA + Hexanoyl-CoA (n-C6:0CoA) ⇌ 3-Oxooctanoyl-CoA + Coenzyme A  (cytosol)
   Genes: k141_43_197

27. 3-hydroxyacyl-CoA dehydrogenase (3-oxooctanoyl-CoA) (HACD3), EC 1.1.1.211, 1.1.1.35
   3-Oxooctanoyl-CoA + H+ + Nicotinamide adenine dinucleotide - reduced ⇌ (S)-3-Hydroxyoctanoyl-CoA + Nicotinamide adenine dinucleotide  (cytosol)

28. Acetyl-CoA C-acyltransferase (octanoyl-CoA) (r) (ACACT4r), EC 2.3.1.16, 2.3.1.9
   Acetyl-CoA + Octanoyl-CoA (n-C8:0CoA) ⇌ 3-Oxodecanoyl-CoA + Coenzyme A  (cytosol)
   Genes: k141_43_197

29. 3-hydroxyacyl-CoA dehydrogenase (3-oxodecanoyl-CoA) (HACD4), EC 1.1.1.211, 1.1.1.35
   3-Oxodecanoyl-CoA + H+ + Nicotinamide adenine dinucleotide - reduced ⇌ (S)-3-Hydroxydecanoyl-CoA + Nicotinamide adenine dinucleotide  (cytosol)

30. Acetyl-CoA C-acyltransferase (decanoyl-CoA) (r) (ACACT5r), EC 2.3.1.9
   Acetyl-CoA + Decanoyl-CoA (n-C10:0CoA) ⇌ 3-Oxododecanoyl-CoA + Coenzyme A  (cytosol)
   Genes: k141_43_197

31. Acetyl-CoA C-acyltransferase (dodecanoyl-CoA) (r) (ACACT6r), EC 2.3.1.16, 2.3.1.9
   Acetyl-CoA + Dodecanoyl-CoA (n-C12:0CoA) ⇌ 3-Oxotetradecanoyl-CoA + Coenzyme A  (cytosol)
   Genes: k141_43_197

32. 3-hydroxyacyl-CoA dehydrogenase (3-oxotetradecanoyl-CoA) (HACD6), EC 1.1.1.211, 1.1.1.35
   3-Oxotetradecanoyl-CoA + H+ + Nicotinamide adenine dinucleotide - reduced ⇌ (S)-3-Hydroxytetradecanoyl-CoA + Nicotinamide adenine dinucleotide  (cytosol)

33. Acetyl-CoA C-acyltransferase (tetradecanoyl-CoA) (r) (ACACT7r), EC 2.3.1.155, 2.3.1.16, 2.3.1.9
   Acetyl-CoA + Tetradecanoyl-CoA (n-C14:0CoA) ⇌ 3-Oxohexadecanoyl-CoA + Coenzyme A  (cytosol)
   Genes: k141_43_197

34. 3-hydroxyacyl-CoA dehydrogenase (3-oxohexadecanoyl-CoA) (HACD7), EC 1.1.1.211, 1.1.1.35
   3-Oxohexadecanoyl-CoA + H+ + Nicotinamide adenine dinucleotide - reduced ⇌ (S)-3-Hydroxyhexadecanoyl-CoA + Nicotinamide adenine dinucleotide  (cytosol)

35. Acetyl-CoA carboxylase (ACCOAC), EC 6.4.1.2
   Acetyl-CoA + ATP + Bicarbonate → ADP + H+ + Malonyl CoA + Phosphate  (cytosol)
   Genes: k141_10_1 or k141_15_2 or k141_52_101 or (k141_10_1 and k141_52_101) or (k141_15_2 and k141_52_101) or (k141_27_2 and k141_37_32) or (k141_37_32 and k141_37_341 and k141_52_101)

36. Malonyl-CoA-ACP transacylase (MCOATA), EC 2.3.1.-, 2.3.1.0, 2.3.1.39, 2.3.1.85, 2.3.1.86
   Acyl carrier protein + Malonyl CoA ⇌ Coenzyme A + Malonyl-[acyl-carrier protein]  (cytosol)
   Genes: k141_43_122 or k141_50_40 or (k141_43_122 and k141_43_124)

37. Acetyl-CoA C-acyltransferase (3-oxovaleryl-CoA) (VCACT)
   Acetyl-CoA + Propanoyl-CoA ⇌ 3-Ocopentanoyl-CoA + Coenzyme A  (cytosol)
   Genes: k141_43_197

38. 3-hydroxyacyl-CoA dehydrogenase (3-hydroxyacyl-CoA dehydrogenase (3-oxovaleryl-CoA)) (HVCD)
   3-Ocopentanoyl-CoA + H+ + Nicotinamide adenine dinucleotide - reduced ⇌ 3-Hydroxypentoyl-CoA + Nicotinamide adenine dinucleotide  (cytosol)

39. 3-hydroxyacyl-CoA dehydratase (3-hydroxypentanoyl-CoA) (VECOAH)
   3-Hydroxypentoyl-CoA ⇌ H2O + Pent-2-enoyl-CoA  (cytosol)
   Genes: k141_43_473